AGORA2 Alistipes indistinctus ERR2221377, a genome-scale metabolic model of Alistipes indistinctus ERR2221377: subsystems with one or two reactions

Aminobenzoate degradation
- 4-nitrophenyl phosphate(2-) + H2O => H+ + phosphate + 4-Hydroxynitrobenzene, p-Nitrophenol in the cytosol. 4-Nitrophenyl phosphate phosphohydrolase (EC 3.1.3.1, 3.1.3.2, 3.1.3.41), encoded by ERR2221377.contigs.RAST.CDS.2252 or ERR2221377.contigs.RAST.CDS.2452 or ERR2221377.contigs.RAST.CDS.1349.
- Benzamide + H2O => benzoate + Ammonium in the cytosol. Acylamide aminohydrolase (EC 3.5.1.4), encoded by ERR2221377.contigs.RAST.CDS.2401.

Glutathione metabolism
- L-cysteinylglycine + H2O => L-cysteine + Glycine in the cytosol. Alanyl Aminopeptidase (Cys-Gly) (EC 3.4.11.1, 3.4.11.2, 3.4.11.23, 3.4.13.-, 3.4.13.18), encoded by ERR2221377.contigs.RAST.CDS.1711 or ERR2221377.contigs.RAST.CDS.2551 or (ERR2221377.contigs.RAST.CDS.348 or ERR2221377.contigs.RAST.CDS.1809).
- L-cysteinylglycine + L-glutamate => Reduced glutathione + H2O in the cytosol. Gamma-glutamyltransferase (EC 2.3.2.2), no gene assigned.

Transport, extracellular
- Benzamide [extracellular space] <=> Benzamide [periplasm]. Benzamide diffusion extracellular to periplasm, no gene assigned.

Benzoate degradation
- 2-Carboxy-2,5-dihydro-5-oxofuran-2-acetate + H+ => 5-Oxo-4,5-dihydrofuran-2-acetate + CO2 in the cytosol. 4-carboxymuconolactone decarboxylase (EC 4.1.1.44), encoded by ERR2221377.contigs.RAST.CDS.1258.

Methane metabolism
- CoM-S-S-CoB + Dihydromethanophenazine <=> Coenzyme B + Coenzyme M + Methanophenazine in the cytosol. Coenzyme B:coenzyme M:methanophenazine oxidoreductase (EC 1.8.98.1), encoded by ERR2221377.contigs.RAST.CDS.1474 or ERR2221377.contigs.RAST.CDS.1475 or ERR2221377.contigs.RAST.CDS.1473.

Heme synthesis
- Coproporphyrinogen III + 2 H+ + O2 => 2 CO2 + 2 H2O + Protoporphyrinogen IX in the cytosol. Coproporphyrinogen Oxidase (O2 Required) (EC 1.3.3.3), encoded by ERR2221377.contigs.RAST.CDS.602.

Nucleotide sugar metabolism
- dTTP + D-Glucose 1-phosphate + H+ => dTDP-glucose(2-) + Diphosphate in the cytosol. Glucose-1-Phosphate Thymidylyltransferase (EC 2.7.7.24), encoded by ERR2221377.contigs.RAST.CDS.90 or ERR2221377.contigs.RAST.CDS.9 or ERR2221377.contigs.RAST.CDS.89.
- dTDP-glucose(2-) => dTDP-4-dehydro-6-deoxy-alpha-D-glucose(2-) + H2O in the cytosol. DTDPglucose 4, 6-Dehydratase (EC 4.2.1.46), encoded by ERR2221377.contigs.RAST.CDS.6 or ERR2221377.contigs.RAST.CDS.1564 or ERR2221377.contigs.RAST.CDS.1570 or ERR2221377.contigs.RAST.CDS.691.

tRNA Charging
- ATP + L-glutamate + tRNA (Glu) => AMP + L-Glutamyl-tRNA(Glu) + Diphosphate in the cytosol. Glutamyl-tRNA synthetase (EC 6.1.1.17), encoded by ERR2221377.contigs.RAST.CDS.2528.

Tetrahydrobiopterin metabolism
- GTP + H2O => 7,8-dihydroneopterin 3-triphosphate(4-) + Formate + H+ in the cytosol. GTP Cyclohydrolase I (EC 3.5.4.16), encoded by ERR2221377.contigs.RAST.CDS.1476.

Sulfur metabolism
- H2O + L-homocysteine <=> 2-Oxobutanoate + Hydrogen sulfide + Ammonium in the cytosol. L-Homocysteine hydrogen-sulfide-lyase (deaminating) (EC 4.4.1.2), no gene assigned.
- H+ + NADPH + Oxidized thioredoxin <=> NADP+ + Reduced thioredoxin in the cytosol. Thioredoxin reductase (EC 1.8.1.9), encoded by ERR2221377.contigs.RAST.CDS.1431.

Drug metabolism
- ATP [cytosol] + H2O [cytosol] + potassium [periplasm] => ADP [cytosol] + H+ [periplasm] + potassium [cytosol] + phosphate [cytosol]. H+/K+ Gastric/Non-Gastric P-ATPase And ABC ATPase, periplasmatic (EC 3.6.3.10, 3.6.3.12), no gene assigned.

Oxidative phosphorylation
- H2O + Diphosphate => H+ + 2 phosphate in the cytosol. Inorganic Diphosphatase (EC 3.6.1.1), no gene assigned.
- H2O + triphosphate(5-) => H+ + phosphate + Diphosphate in the cytosol. Inorganic Triphosphatase (EC 3.6.1.25), no gene assigned.

Others
- NADP+ + Protein dithiol <=> H+ + NADPH + Protein disulfide in the cytosol. NADPH protein-disulfide oxidoreductase, encoded by ERR2221377.contigs.RAST.CDS.186.

Lipoate metabolism
- ATP + Lipoate <=> lipoyl-AMP(1-) + Diphosphate in the cytosol. RE1944 (EC 2.3.1.65), encoded by ERR2221377.contigs.RAST.CDS.202.